# Cardiolipin Biosynthesis CL(10:0/13:0/a-13:0/24:0) (SMP0177180, PW178872)

Organism: Homo sapiens
Category: Metabolic

## Description
Cardiolipin (CL) is an important component of the inner mitochondrial membrane where it constitutes about 20% of the total lipid composition. It is essential for the optimal function of numerous enzymes that are involved in mitochondrial energy metabolism (Wikipedia). Cardiolipin biosynthesis occurs mainly in the mitochondria, but there also exists an alternative synthesis route for CDP-diacylglycerol that takes place in the endoplasmic reticulum. This second route may supplement this pathway. All membrane-localized enzymes are coloured dark green in the image. First, dihydroxyacetone phosphate (or glycerone phosphate) from glycolysis is used by the cytosolic enzyme glycerol-3-phosphate dehydrogenase [NAD(+)] to synthesize sn-glycerol 3-phosphate. Second, the mitochondrial outer membrane enzyme glycerol-3-phosphate acyltransferase esterifies an acyl-group to the sn-1 position of sn-glycerol 3-phosphate to form 1-acyl-sn-glycerol 3-phosphate (lysophosphatidic acid or LPA). Third, the enzyme 1-acyl-sn-glycerol-3-phosphate acyltransferase converts LPA into phosphatidic acid (PA or 1,2-diacyl-sn-glycerol 3-phosphate) by esterifying an acyl-group to the sn-2 position of the glycerol backbone. PA is then transferred to the inner mitochondrial membrane to continue cardiolipin synthesis. Fourth, magnesium-dependent phosphatidate cytidylyltransferase catalyzes the conversion of PA into CDP-diacylglycerol. Fifth, CDP-diacylglycerol--glycerol-3-phosphate 3-phosphatidyltransferase synthesizes phosphatidylglycerophosphate (PGP). Sixth, phosphatidylglycerophosphatase and protein-tyrosine phosphatase dephosphorylates PGP to form phosphatidylglycerol (PG). Last, cardiolipin synthase catalyzes the synthesis of cardiolipin by transferring a phosphatidyl group from a second CDP-diacylglycerol to PG. It requires a divalent metal cation cofactor.

## Reactions among these elements
1. Dihydroxyacetone phosphate + NADH => Glycerol 3-phosphate + NAD; enzyme: Glycerol-3-phosphate dehydrogenase [NAD(+)], cytoplasmic (GPD1)
2. Decanoyl-CoA + Glycerol 3-phosphate => Coenzyme A + LysoPA(10:0/0:0); enzyme: Glycerol-3-phosphate acyltransferase (GPAM), glycerol-3-phosphate acyltransferase
3. LysoPA(10:0/0:0) + Tridecanoyl-CoA => Coenzyme A + PA(10:0/13:0); enzyme: 1-Acyl-sn-glycerol-3-phosphate acyltransferase epsilon

## Proteins
Glycerol-3-phosphate dehydrogenase [NAD(+)], cytoplasmic (GPD1, P21695); 1-Acyl-sn-glycerol-3-phosphate acyltransferase epsilon (AGPAT5, Q9NUQ2); Phosphatidate cytidylyltransferase 2 (CDS2, O95674); CDP-diacylglycerol--glycerol-3-phosphate 3-phosphatidyltransferase, mitochondrial (PGS1, Q32NB8); Phosphatidylglycerophosphatase and protein-tyrosine phosphatase 1 (PTPMT1, Q8WUK0); Cardiolipin synthase (CRLS1, Q9UJA2); Glycerol-3-phosphate acyltransferase

## Genes in the diagram
GPAM

## Metabolites
Coenzyme A; Cytidine monophosphate; Cytidine triphosphate; Decanoyl-CoA; Dihydroxyacetone phosphate; Glycerol 3-phosphate; Hydrogen Ion; LysoPA(10:0/0:0); NAD; NADH; PA(10:0/13:0); PG(16:0/16:0); Phosphate; Pyrophosphate; Tridecanoyl-CoA; Water

## References
PMID 16678169, PMID 21173190, PMID 22409430, PMID 16460752, PMID 24549054, PMID 7772607, PMID 14702039, PMID 17974005